264.27 (emmamglass/PATHGENN): Histidine metabolism
Organism: Francisella tularensis subsp. novicida
4 reactions and 3 genes.
The model file names no subsystems; reactions are grouped by the subsystem or pathway that their identifiers have in BiGG, VMH, KEGG or MetaCyc, so a group may be only a fragment of its pathway.
Gene identifiers with a prefix, such as vff:VITFI_CDS0187, appear to be sequence matches in KEGG and can belong to other species.

1. Phosphoribosyl-Atp Pyrophosphatase, EC 3.6.1.31
   Phosphoribosyl-ATP + H2O => Phosphoribosyl-AMP + PPi + 2 H+  (cytosol)
   Genes: vff:VITFI_CDS0187

2. 1-(5-phospho-D-ribosyl)-AMP 1,6-hydrolase, EC 3.5.4.19
   H2O + Phosphoribosyl-AMP <=> phosphoribosylformiminoaicar-phosphate  (cytosol)
   Genes: vff:VITFI_CDS0187

3. L-Histidine Carboxy-Lyase (Histamine-Forming), EC 4.1.1.22, 4.1.1.28
   L-Histidine + H+ => Histamine + CO2  (cytosol)
   Genes: ftn:FTN_1019

4. Imidazole acetaldehyde:NAD+ oxidoreductase, EC 1.2.1.3
   Imidazole acetaldehyde + H2O + NAD <=> 4-Imidazoleacetate + NADH + 2 H+  (cytosol)
   Genes: ftn:FTN_0963

Genes: vff:VITFI_CDS0187, ftn:FTN_1019, ftn:FTN_0963